Metabolic pathways - Gordonia terrae (part 2 of 9)
KEGG pathway gta01100
Organism: Gordonia terrae (Prokaryotes > Bacteria > Actinomycetota > Gordonia)
Genes are placed on KEGG's reference pathway by orthology. The organism may not use every step.

## Tetrahydrofolate biosynthesis, GTP => THF (module M00126, complete in this genome)
7) 7,8-Dihydroneopterin <=> 6-(Hydroxymethyl)-7,8-dihydropterin. 7,8-Dihydroneopterin <=> Glycolaldehyde + 6-(Hydroxymethyl)-7,8-dihydropterin (R03504, EC 4.1.2.25). Catalysed by 7,8-dihydroneopterin aldolase/epimerase/oxygenase: BCM27_20655.
8) 6-(Hydroxymethyl)-7,8-dihydropterin <=> 6-Hydroxymethyl-7,8-dihydropterin diphosphate. ATP + 6-(Hydroxymethyl)-7,8-dihydropterin <=> AMP + 6-Hydroxymethyl-7,8-dihydropterin diphosphate (R03503, EC 2.7.6.3). Catalysed by 2-amino-4-hydroxy-6-hydroxymethyldihydropteridine diphosphokinase: BCM27_20650.
9) From the product of step 7: 6-(Hydroxymethyl)-7,8-dihydropterin <=> Dihydropteroate. 6-(Hydroxymethyl)-7,8-dihydropterin + 4-Aminobenzoate <=> Dihydropteroate + H2O (R03066, EC 2.5.1.15). Catalysed by dihydropteroate synthase: BCM27_17015, BCM27_20660.
10) From the product of step 8: 6-Hydroxymethyl-7,8-dihydropterin diphosphate <=> Dihydropteroate. 6-Hydroxymethyl-7,8-dihydropterin diphosphate + 4-Aminobenzoate <=> Diphosphate + Dihydropteroate (R03067, EC 2.5.1.15). Catalysed by dihydropteroate synthase: BCM27_17015, BCM27_20660.
11) Dihydropteroate <=> Dihydrofolate. ATP + Dihydropteroate + L-Glutamate <=> ADP + Orthophosphate + Dihydrofolate (R02237, EC 6.3.2.12, 6.3.2.17). Catalysed by dihydrofolate synthase / folylpolyglutamate synthase: BCM27_10655.
12) Dihydrofolate <=> Tetrahydrofolate. Tetrahydrofolate + NAD+ <=> Dihydrofolate + NADH + H+ (R00936, EC 1.5.1.3). Catalysed by dihydrofolate reductase: BCM27_11275. Alternatively: Tetrahydrofolate + NADP+ <=> Dihydrofolate + NADPH + H+ (R00939, EC 1.5.1.3). Catalysed by dihydrofolate reductase: BCM27_11275.

## De novo purine biosynthesis, PRPP + glutamine => IMP (module M00048, complete in this genome)
1) 5-Phospho-alpha-D-ribose 1-diphosphate + L-Glutamine <=> 5-Phosphoribosylamine. 5-Phosphoribosylamine + Diphosphate + L-Glutamate <=> L-Glutamine + 5-Phospho-alpha-D-ribose 1-diphosphate + H2O (R01072, EC 2.4.2.14). Catalysed by amidophosphoribosyltransferase: BCM27_05255.
2) 5-Phosphoribosylamine <=> 5'-Phosphoribosylglycinamide. ATP + 5-Phosphoribosylamine + Glycine <=> ADP + Orthophosphate + 5'-Phosphoribosylglycinamide (R04144, EC 6.3.4.13). Catalysed by phosphoribosylamine---glycine ligase: BCM27_04100.
3) 5'-Phosphoribosylglycinamide <=> 5'-Phosphoribosyl-N-formylglycinamide. 10-Formyltetrahydrofolate + 5'-Phosphoribosylglycinamide <=> Tetrahydrofolate + 5'-Phosphoribosyl-N-formylglycinamide (R04325, EC 2.1.2.2). Catalysed by phosphoribosylglycinamide formyltransferase 1: BCM27_07360. Alternatively: Formate + ATP + 5'-Phosphoribosylglycinamide <=> ADP + Orthophosphate + 5'-Phosphoribosyl-N-formylglycinamide (R06974, EC 6.3.1.21). Catalysed by phosphoribosylglycinamide formyltransferase 2: BCM27_20900.
4) 5'-Phosphoribosyl-N-formylglycinamide <=> 2-(Formamido)-N1-(5'-phosphoribosyl)acetamidine. ATP + 5'-Phosphoribosyl-N-formylglycinamide + L-Glutamine + H2O <=> ADP + Orthophosphate + 2-(Formamido)-N1-(5'-phosphoribosyl)acetamidine + L-Glutamate (R04463, EC 6.3.5.3). Catalysed by phosphoribosylformylglycinamidine synthase subunit PurS: BCM27_04165; phosphoribosylformylglycinamidine synthase subunit PurQ / glutaminase: BCM27_04170; phosphoribosylformylglycinamidine synthase subunit PurL: BCM27_05205.
5) 2-(Formamido)-N1-(5'-phosphoribosyl)acetamidine <=> Aminoimidazole ribotide. ATP + 2-(Formamido)-N1-(5'-phosphoribosyl)acetamidine <=> ADP + Orthophosphate + Aminoimidazole ribotide (R04208, EC 6.3.3.1). Catalysed by phosphoribosylformylglycinamidine cyclo-ligase: BCM27_05260.
6) Aminoimidazole ribotide <=> 5-Carboxyamino-1-(5-phospho-D-ribosyl)imidazole. ATP + Aminoimidazole ribotide + HCO3- <=> ADP + Orthophosphate + 5-Carboxyamino-1-(5-phospho-D-ribosyl)imidazole (R07404, EC 6.3.4.18). Catalysed by 5-(carboxyamino)imidazole ribonucleotide synthase: BCM27_09630.
7) 5-Carboxyamino-1-(5-phospho-D-ribosyl)imidazole <=> 1-(5-Phospho-D-ribosyl)-5-amino-4-imidazolecarboxylate (R07405, EC 5.4.99.18). Catalysed by 5-(carboxyamino)imidazole ribonucleotide mutase: BCM27_09635.
8) 1-(5-Phospho-D-ribosyl)-5-amino-4-imidazolecarboxylate <=> 1-(5'-Phosphoribosyl)-5-amino-4-(N-succinocarboxamide)-imidazole. ATP + 1-(5-Phospho-D-ribosyl)-5-amino-4-imidazolecarboxylate + L-Aspartate <=> ADP + Orthophosphate + 1-(5'-Phosphoribosyl)-5-amino-4-(N-succinocarboxamide)-imidazole (R04591, EC 6.3.2.6). Catalysed by phosphoribosylaminoimidazole-succinocarboxamide synthase: BCM27_04140.
9) 1-(5'-Phosphoribosyl)-5-amino-4-(N-succinocarboxamide)-imidazole <=> 1-(5'-Phosphoribosyl)-5-amino-4-imidazolecarboxamide. 1-(5'-Phosphoribosyl)-5-amino-4-(N-succinocarboxamide)-imidazole <=> Fumarate + 1-(5'-Phosphoribosyl)-5-amino-4-imidazolecarboxamide (R04559, EC 4.3.2.2). Catalysed by adenylosuccinate lyase: BCM27_04130.
10) 1-(5'-Phosphoribosyl)-5-amino-4-imidazolecarboxamide <=> 1-(5'-Phosphoribosyl)-5-formamido-4-imidazolecarboxamide. 10-Formyltetrahydrofolate + 1-(5'-Phosphoribosyl)-5-amino-4-imidazolecarboxamide <=> Tetrahydrofolate + 1-(5'-Phosphoribosyl)-5-formamido-4-imidazolecarboxamide (R04560, EC 2.1.2.3). Catalysed by phosphoribosylaminoimidazolecarboxamide formyltransferase / IMP cyclohydrolase: BCM27_07365.
11) 1-(5'-Phosphoribosyl)-5-formamido-4-imidazolecarboxamide <=> IMP. IMP + H2O <=> 1-(5'-Phosphoribosyl)-5-formamido-4-imidazolecarboxamide (R01127, EC 3.5.4.10). Catalysed by phosphoribosylaminoimidazolecarboxamide formyltransferase / IMP cyclohydrolase: BCM27_07365.

## Pentose phosphate pathway (Pentose phosphate cycle) (module M00004, complete in this genome)
1) beta-D-Glucose 6-phosphate <=> D-Glucono-1,5-lactone 6-phosphate. beta-D-Glucose 6-phosphate + NADP+ <=> D-Glucono-1,5-lactone 6-phosphate + NADPH + H+ (R02736, EC 1.1.1.363, 1.1.1.49). Catalysed by glucose-6-phosphate 1-dehydrogenase: BCM27_12215, BCM27_21315. Alternatively: beta-D-Glucose 6-phosphate + NAD+ <=> D-Glucono-1,5-lactone 6-phosphate + NADH + H+ (R10907, EC 1.1.1.363). Catalysed by glucose-6-phosphate 1-dehydrogenase: BCM27_12215, BCM27_21315.
2) D-Glucono-1,5-lactone 6-phosphate <=> 6-Phospho-D-gluconate. D-Glucono-1,5-lactone 6-phosphate + H2O <=> 6-Phospho-D-gluconate (R02035, EC 3.1.1.31). Catalysed by 6-phosphogluconolactonase: BCM27_12205.
3) 6-Phospho-D-gluconate <=> D-Ribulose 5-phosphate. 6-Phospho-D-gluconate + NADP+ <=> D-Ribulose 5-phosphate + CO2 + NADPH + H+ (R01528, EC 1.1.1.44). Catalysed by 6-phosphogluconate dehydrogenase: BCM27_14000. Alternatively: 6-Phospho-D-gluconate + NAD+ <=> D-Ribulose 5-phosphate + CO2 + NADH + H+ (R10221, EC 1.1.1.343). Catalysed by 6-phosphogluconate dehydrogenase: BCM27_14000.
4) D-Ribulose 5-phosphate <=> D-Xylulose 5-phosphate (R01529, EC 5.1.3.1). Catalysed by ribulose-phosphate 3-epimerase: BCM27_12130.
5) From the product of step 3: D-Ribulose 5-phosphate <=> D-Ribose 5-phosphate. D-Ribose 5-phosphate <=> D-Ribulose 5-phosphate (R01056, EC 5.3.1.6). Catalysed by ribose 5-phosphate isomerase B: BCM27_10575.
6) D-Ribose 5-phosphate + D-Xylulose 5-phosphate <=> Sedoheptulose 7-phosphate + D-Glyceraldehyde 3-phosphate. Sedoheptulose 7-phosphate + D-Glyceraldehyde 3-phosphate <=> D-Ribose 5-phosphate + D-Xylulose 5-phosphate (R01641, EC 2.2.1.1). Catalysed by transketolase: BCM27_12225, BCM27_14805, BCM27_14810, BCM27_24110, BCM27_24115.
7) Sedoheptulose 7-phosphate + D-Glyceraldehyde 3-phosphate <=> D-Erythrose 4-phosphate + D-Fructose 6-phosphate (R08575, EC 2.2.1.2). Catalysed by transaldolase: BCM27_12220.
8) D-Erythrose 4-phosphate + D-Xylulose 5-phosphate <=> D-Fructose 6-phosphate + D-Glyceraldehyde 3-phosphate. D-Fructose 6-phosphate + D-Glyceraldehyde 3-phosphate <=> D-Erythrose 4-phosphate + D-Xylulose 5-phosphate (R01067, EC 2.2.1.1). Catalysed by transketolase: BCM27_12225, BCM27_14805, BCM27_14810, BCM27_24110, BCM27_24115.
9) D-Fructose 6-phosphate <=> alpha-D-Glucose 6-phosphate. alpha-D-Glucose 6-phosphate <=> D-Fructose 6-phosphate (R13199, EC 5.3.1.9). Catalysed by glucose-6-phosphate isomerase: BCM27_07225.
10) alpha-D-Glucose 6-phosphate <=> beta-D-Glucose 6-phosphate (R02739, EC 5.3.1.9). Catalysed by glucose-6-phosphate isomerase: BCM27_07225.

## Valine/isoleucine biosynthesis, pyruvate => valine / 2-oxobutanoate => isoleucine (module M00019, complete in this genome)
1) Pyruvate <=> (S)-2-Acetolactate. (S)-2-Acetolactate + CO2 <=> 2 Pyruvate (R00226, EC 2.2.1.6). Catalysed by acetolactate synthase I/II/III large subunit: BCM27_02685, BCM27_12335, BCM27_16665, BCM27_23270; acetolactate synthase I/III small subunit: BCM27_16660.
2) (S)-2-Acetolactate <=> 3-Hydroxy-3-methyl-2-oxobutanoic acid (R05071, EC 1.1.1.86). Catalysed by ketol-acid reductoisomerase: BCM27_16655.
3) 3-Hydroxy-3-methyl-2-oxobutanoic acid => (R)-2,3-Dihydroxy-3-methylbutanoate. (R)-2,3-Dihydroxy-3-methylbutanoate + NADP+ <=> 3-Hydroxy-3-methyl-2-oxobutanoic acid + NADPH + H+ (R04440, EC 1.1.1.86). Catalysed by ketol-acid reductoisomerase: BCM27_16655.
  Alternative to steps 2-3: (S)-2-Acetolactate => (R)-2,3-Dihydroxy-3-methylbutanoate. (R)-2,3-Dihydroxy-3-methylbutanoate + NADP+ <=> (S)-2-Acetolactate + NADPH + H+ (R04439, EC 1.1.1.86). Catalysed by ketol-acid reductoisomerase: BCM27_16655.
4) (R)-2,3-Dihydroxy-3-methylbutanoate <=> 3-Methyl-2-oxobutanoic acid. (R)-2,3-Dihydroxy-3-methylbutanoate <=> 3-Methyl-2-oxobutanoic acid + H2O (R04441, EC 4.2.1.9). Catalysed by dihydroxy-acid dehydratase: BCM27_16680, BCM27_24640.
5) 3-Methyl-2-oxobutanoic acid <=> L-Valine. L-Valine + 2-Oxoglutarate <=> 3-Methyl-2-oxobutanoic acid + L-Glutamate (R01214, EC 2.6.1.42). Catalysed by branched-chain amino acid aminotransferase: BCM27_15715.
6) New starting compound: 2-Oxobutanoate <=> (S)-2-Aceto-2-hydroxybutanoate. Pyruvate + 2-Oxobutanoate <=> (S)-2-Aceto-2-hydroxybutanoate + CO2 (R08648, EC 2.2.1.6). Catalysed by acetolactate synthase I/II/III large subunit: BCM27_02685, BCM27_12335, BCM27_16665, BCM27_23270; acetolactate synthase I/III small subunit: BCM27_16660.
7) (S)-2-Aceto-2-hydroxybutanoate <=> (R)-3-Hydroxy-3-methyl-2-oxopentanoate (R05069, EC 1.1.1.86). Catalysed by ketol-acid reductoisomerase: BCM27_16655.
8) (R)-3-Hydroxy-3-methyl-2-oxopentanoate => (R)-2,3-Dihydroxy-3-methylpentanoate. (R)-2,3-Dihydroxy-3-methylpentanoate + NADP+ <=> (R)-3-Hydroxy-3-methyl-2-oxopentanoate + NADPH + H+ (R05068, EC 1.1.1.86). Catalysed by ketol-acid reductoisomerase: BCM27_16655.
9) (R)-2,3-Dihydroxy-3-methylpentanoate <=> (S)-3-Methyl-2-oxopentanoic acid. (R)-2,3-Dihydroxy-3-methylpentanoate <=> (S)-3-Methyl-2-oxopentanoic acid + H2O (R05070, EC 4.2.1.9). Catalysed by dihydroxy-acid dehydratase: BCM27_16680, BCM27_24640.
10) (S)-3-Methyl-2-oxopentanoic acid <=> L-Isoleucine. L-Isoleucine + 2-Oxoglutarate <=> (S)-3-Methyl-2-oxopentanoic acid + L-Glutamate (R02199, EC 2.6.1.42). Catalysed by branched-chain amino acid aminotransferase: BCM27_15715.

## Glycolysis (Embden-Meyerhof pathway), glucose => pyruvate (module M00001, complete in this genome)
1) alpha-D-Glucose <=> alpha-D-Glucose 6-phosphate. ATP + alpha-D-Glucose <=> ADP + alpha-D-Glucose 6-phosphate (R01786, EC 2.7.1.2). Catalysed by glucokinase: BCM27_15570. Alternatively: Polyphosphate + alpha-D-Glucose <=> Polyphosphate + alpha-D-Glucose 6-phosphate (R02189, EC 2.7.1.63). Catalysed by polyphosphate glucokinase: BCM27_11570.
2) alpha-D-Glucose 6-phosphate <=> D-Fructose 6-phosphate. Reaction R13199 (BCM27_07225), as in step 9 of module M00004.
3) D-Fructose 6-phosphate <=> D-Fructose 1,6-bisphosphate. ATP + D-Fructose 6-phosphate <=> ADP + D-Fructose 1,6-bisphosphate (R00756, EC 2.7.1.11). Catalysed by ATP-dependent phosphofructokinase / diphosphate-dependent phosphofructokinase: BCM27_16705.
4) D-Fructose 1,6-bisphosphate <=> Glycerone phosphate + D-Glyceraldehyde 3-phosphate (R01068, EC 4.1.2.13). Catalysed by fructose-bisphosphate aldolase, class II: BCM27_20965.
5) Glycerone phosphate <=> D-Glyceraldehyde 3-phosphate. D-Glyceraldehyde 3-phosphate <=> Glycerone phosphate (R01015, EC 5.3.1.1). Catalysed by triosephosphate isomerase (TIM): BCM27_12190.
6) D-Glyceraldehyde 3-phosphate <=> 3-Phospho-D-glyceroyl phosphate. D-Glyceraldehyde 3-phosphate + Orthophosphate + NAD+ <=> 3-Phospho-D-glyceroyl phosphate + NADH + H+ (R01061, EC 1.2.1.12). Catalysed by glyceraldehyde 3-phosphate dehydrogenase (phosphorylating): BCM27_12180.
7) 3-Phospho-D-glyceroyl phosphate <=> 3-Phospho-D-glycerate. ATP + 3-Phospho-D-glycerate <=> ADP + 3-Phospho-D-glyceroyl phosphate (R01512, EC 2.7.2.3). Catalysed by phosphoglycerate kinase: BCM27_12185.
8) 3-Phospho-D-glycerate <=> 2-Phospho-D-glycerate. 2-Phospho-D-glycerate <=> 3-Phospho-D-glycerate (R01518, EC 5.4.2.11). Catalysed by 2,3-bisphosphoglycerate-dependent phosphoglycerate mutase: BCM27_05495; 2,3-bisphosphoglycerate-dependent phosphoglycerate mutase: BCM27_24235, BCM27_24280.
9) 2-Phospho-D-glycerate <=> Phosphoenolpyruvate. 2-Phospho-D-glycerate <=> Phosphoenolpyruvate + H2O (R00658, EC 4.2.1.11). Catalysed by enolase 1/2/3: BCM27_08255.
10) Phosphoenolpyruvate <=> Pyruvate. ATP + Pyruvate <=> ADP + Phosphoenolpyruvate (R00200, EC 2.7.1.40). Catalysed by pyruvate kinase: BCM27_04690, BCM27_15080, BCM27_16150.

## Histidine biosynthesis, PRPP => histidine (module M00026, complete in this genome)
1) 5-Phospho-alpha-D-ribose 1-diphosphate <=> 1-(5-Phospho-D-ribosyl)-ATP. 1-(5-Phospho-D-ribosyl)-ATP + Diphosphate <=> ATP + 5-Phospho-alpha-D-ribose 1-diphosphate (R01071, EC 2.4.2.17). Catalysed by ATP phosphoribosyltransferase: BCM27_12600.
2) 1-(5-Phospho-D-ribosyl)-ATP <=> Phosphoribosyl-AMP. 1-(5-Phospho-D-ribosyl)-ATP + H2O <=> Phosphoribosyl-AMP + Diphosphate (R04035, EC 3.6.1.31). Catalysed by phosphoribosyl-ATP pyrophosphohydrolase: BCM27_12595.
3) Phosphoribosyl-AMP <=> 5-(5-Phospho-D-ribosylaminoformimino)-1-(5-phosphoribosyl)-imidazole-4-carboxamide. Phosphoribosyl-AMP + H2O <=> 5-(5-Phospho-D-ribosylaminoformimino)-1-(5-phosphoribosyl)-imidazole-4-carboxamide (R04037, EC 3.5.4.19). Catalysed by phosphoribosyl-AMP cyclohydrolase: BCM27_15130.
4) 5-(5-Phospho-D-ribosylaminoformimino)-1-(5-phosphoribosyl)-imidazole-4-carboxamide <=> N-(5'-Phospho-D-1'-ribulosylformimino)-5-amino-1-(5''-phospho-D-ribosyl)-4-imidazolecarboxamide (R04640, EC 5.3.1.16). Catalysed by phosphoribosyl isomerase A: BCM27_15145.
5) N-(5'-Phospho-D-1'-ribulosylformimino)-5-amino-1-(5''-phospho-D-ribosyl)-4-imidazolecarboxamide <=> D-erythro-1-(Imidazol-4-yl)glycerol 3-phosphate. N-(5'-Phospho-D-1'-ribulosylformimino)-5-amino-1-(5''-phospho-D-ribosyl)-4-imidazolecarboxamide + L-Glutamine <=> D-erythro-1-(Imidazol-4-yl)glycerol 3-phosphate + 1-(5'-Phosphoribosyl)-5-amino-4-imidazolecarboxamide + L-Glutamate (R04558, EC 4.3.2.10). Catalysed by imidazole glycerol-phosphate synthase subunit HisF: BCM27_15135; imidazole glycerol-phosphate synthase subunit HisH: BCM27_15155.
6) D-erythro-1-(Imidazol-4-yl)glycerol 3-phosphate <=> 3-(Imidazol-4-yl)-2-oxopropyl phosphate. D-erythro-1-(Imidazol-4-yl)glycerol 3-phosphate <=> 3-(Imidazol-4-yl)-2-oxopropyl phosphate + H2O (R03457, EC 4.2.1.19). Catalysed by imidazoleglycerol-phosphate dehydratase: BCM27_15160.
7) 3-(Imidazol-4-yl)-2-oxopropyl phosphate <=> L-Histidinol phosphate. L-Histidinol phosphate + 2-Oxoglutarate <=> 3-(Imidazol-4-yl)-2-oxopropyl phosphate + L-Glutamate (R03243, EC 2.6.1.9). Catalysed by histidinol-phosphate aminotransferase: BCM27_01915, BCM27_12320, BCM27_15165, BCM27_15840.
8) L-Histidinol phosphate <=> L-Histidinol. L-Histidinol phosphate + H2O <=> L-Histidinol + Orthophosphate (R03013, EC 3.1.3.15). Catalysed by histidinol-phosphatase: BCM27_17920.
9) L-Histidinol <=> L-Histidinal. L-Histidinol + NAD+ <=> L-Histidinal + NADH + H+ (R03012, EC 1.1.1.23). Catalysed by histidinol dehydrogenase: BCM27_15170.
10) L-Histidinal <=> L-Histidine. L-Histidinal + H2O + NAD+ <=> L-Histidine + NADH + H+ (R01163, EC 1.1.1.23). Catalysed by histidinol dehydrogenase: BCM27_15170.

## Lysine biosynthesis, succinyl-DAP pathway, aspartate => lysine (module M00016, complete in this genome)
1) L-Aspartate <=> 4-Phospho-L-aspartate. ATP + L-Aspartate <=> ADP + 4-Phospho-L-aspartate (R00480, EC 2.7.2.4). Catalysed by aspartate kinase: BCM27_02495.
2) 4-Phospho-L-aspartate <=> L-Aspartate 4-semialdehyde. L-Aspartate 4-semialdehyde + Orthophosphate + NADP+ <=> 4-Phospho-L-aspartate + NADPH + H+ (R02291, EC 1.2.1.11). Catalysed by aspartate-semialdehyde dehydrogenase: BCM27_02500.
3) L-Aspartate 4-semialdehyde <=> (2S,4S)-4-Hydroxy-2,3,4,5-tetrahydrodipicolinate. L-Aspartate 4-semialdehyde + Pyruvate <=> (2S,4S)-4-Hydroxy-2,3,4,5-tetrahydrodipicolinate + H2O (R10147, EC 4.3.3.7). Catalysed by 4-hydroxy-tetrahydrodipicolinate synthase: BCM27_11300, BCM27_24720.
4) (2S,4S)-4-Hydroxy-2,3,4,5-tetrahydrodipicolinate <=> 2,3,4,5-Tetrahydrodipicolinate. 2,3,4,5-Tetrahydrodipicolinate + NAD+ + H2O <=> (2S,4S)-4-Hydroxy-2,3,4,5-tetrahydrodipicolinate + NADH + H+ (R04198, EC 1.17.1.8). Catalysed by 4-hydroxy-tetrahydrodipicolinate reductase: BCM27_11230, BCM27_22345. Alternatively: 2,3,4,5-Tetrahydrodipicolinate + NADP+ + H2O <=> (2S,4S)-4-Hydroxy-2,3,4,5-tetrahydrodipicolinate + NADPH + H+ (R04199, EC 1.17.1.8). Catalysed by 4-hydroxy-tetrahydrodipicolinate reductase: BCM27_11230, BCM27_22345.
5) 2,3,4,5-Tetrahydrodipicolinate <=> N-Succinyl-2-L-amino-6-oxoheptanedioate. Succinyl-CoA + 2,3,4,5-Tetrahydrodipicolinate + H2O <=> CoA + N-Succinyl-2-L-amino-6-oxoheptanedioate (R04365, EC 2.3.1.117). Catalysed by 2,3,4,5-tetrahydropyridine-2,6-dicarboxylate N-succinyltransferase: BCM27_17045.
6) N-Succinyl-2-L-amino-6-oxoheptanedioate <=> N-Succinyl-LL-2,6-diaminoheptanedioate. N-Succinyl-LL-2,6-diaminoheptanedioate + 2-Oxoglutarate <=> N-Succinyl-2-L-amino-6-oxoheptanedioate + L-Glutamate (R04475, EC 2.6.1.17). Catalysed by acetylornithine/N-succinyldiaminopimelate aminotransferase: BCM27_14405; N-succinyldiaminopimelate aminotransferase: BCM27_06570.
7) N-Succinyl-LL-2,6-diaminoheptanedioate <=> LL-2,6-Diaminoheptanedioate. N-Succinyl-LL-2,6-diaminoheptanedioate + H2O <=> Succinate + LL-2,6-Diaminoheptanedioate (R02734, EC 3.5.1.18). Catalysed by succinyl-diaminopimelate desuccinylase: BCM27_17035.
8) LL-2,6-Diaminoheptanedioate <=> meso-2,6-Diaminoheptanedioate (R02735, EC 5.1.1.7). Catalysed by diaminopimelate epimerase: BCM27_11420.
9) meso-2,6-Diaminoheptanedioate <=> L-Lysine. meso-2,6-Diaminoheptanedioate <=> L-Lysine + CO2 (R00451, EC 4.1.1.20). Catalysed by diaminopimelate decarboxylase: BCM27_09925.

## Gluconeogenesis, oxaloacetate => fructose-6P (module M00003, complete in this genome)
1) Oxaloacetate <=> Phosphoenolpyruvate. GTP + Oxaloacetate <=> GDP + Phosphoenolpyruvate + CO2 (R00431, EC 4.1.1.32). Catalysed by phosphoenolpyruvate carboxykinase (GTP): BCM27_23060. Alternatively: ITP + Oxaloacetate <=> IDP + Phosphoenolpyruvate + CO2 (R00726, EC 4.1.1.32). Catalysed by phosphoenolpyruvate carboxykinase (GTP): BCM27_23060.
2) Phosphoenolpyruvate <=> 2-Phospho-D-glycerate. Reaction R00658 (BCM27_08255), as in step 9 of module M00001.
3) 2-Phospho-D-glycerate <=> 3-Phospho-D-glycerate. Reaction R01518 (BCM27_05495, BCM27_24235, BCM27_24280), as in step 8 of module M00001.
4) 3-Phospho-D-glycerate <=> 3-Phospho-D-glyceroyl phosphate. Reaction R01512 (BCM27_12185), as in step 7 of module M00001.
5) 3-Phospho-D-glyceroyl phosphate <=> D-Glyceraldehyde 3-phosphate. Reaction R01061 (BCM27_12180), as in step 6 of module M00001.
6) D-Glyceraldehyde 3-phosphate <=> Glycerone phosphate. Reaction R01015 (BCM27_12190), as in step 5 of module M00001.
7) Glycerone phosphate + D-Glyceraldehyde 3-phosphate <=> D-Fructose 1,6-bisphosphate. Reaction R01068 (BCM27_20965), as in step 4 of module M00001.
8) D-Fructose 1,6-bisphosphate <=> D-Fructose 6-phosphate. D-Fructose 1,6-bisphosphate + H2O <=> D-Fructose 6-phosphate + Orthophosphate (R00762, EC 3.1.3.11). Catalysed by fructose-1,6-bisphosphatase II: BCM27_08725.

## C5 isoprenoid biosynthesis, non-mevalonate pathway (module M00096, complete in this genome)
1) D-Glyceraldehyde 3-phosphate + Pyruvate <=> 1-Deoxy-D-xylulose 5-phosphate. Pyruvate + D-Glyceraldehyde 3-phosphate <=> 1-Deoxy-D-xylulose 5-phosphate + CO2 (R05636, EC 2.2.1.7). Catalysed by 1-deoxy-D-xylulose-5-phosphate synthase: BCM27_11640.
2) 1-Deoxy-D-xylulose 5-phosphate <=> 2-C-Methyl-D-erythritol 4-phosphate. 2-C-Methyl-D-erythritol 4-phosphate + NADP+ <=> 1-Deoxy-D-xylulose 5-phosphate + NADPH + H+ (R05688, EC 1.1.1.267). Catalysed by 1-deoxy-D-xylulose-5-phosphate reductoisomerase: BCM27_10980.
3) 2-C-Methyl-D-erythritol 4-phosphate <=> 4-(Cytidine 5'-diphospho)-2-C-methyl-D-erythritol. 2-C-Methyl-D-erythritol 4-phosphate + CTP <=> 4-(Cytidine 5'-diphospho)-2-C-methyl-D-erythritol + Diphosphate (R05633, EC 2.7.7.60). Catalysed by 2-C-methyl-D-erythritol 4-phosphate cytidylyltransferase: BCM27_05365.
4) 4-(Cytidine 5'-diphospho)-2-C-methyl-D-erythritol <=> 2-Phospho-4-(cytidine 5'-diphospho)-2-C-methyl-D-erythritol. 4-(Cytidine 5'-diphospho)-2-C-methyl-D-erythritol + ATP <=> 2-Phospho-4-(cytidine 5'-diphospho)-2-C-methyl-D-erythritol + ADP (R05634, EC 2.7.1.148). Catalysed by 4-diphosphocytidyl-2-C-methyl-D-erythritol kinase: BCM27_07880.
5) 2-Phospho-4-(cytidine 5'-diphospho)-2-C-methyl-D-erythritol <=> 2-C-Methyl-D-erythritol 2,4-cyclodiphosphate. 2-Phospho-4-(cytidine 5'-diphospho)-2-C-methyl-D-erythritol <=> 2-C-Methyl-D-erythritol 2,4-cyclodiphosphate + CMP (R05637, EC 4.6.1.12). Catalysed by 2-C-methyl-D-erythritol 2,4-cyclodiphosphate synthase: BCM27_05370.
6) 2-C-Methyl-D-erythritol 2,4-cyclodiphosphate <=> 1-Hydroxy-2-methyl-2-butenyl 4-diphosphate. 2-C-Methyl-D-erythritol 2,4-cyclodiphosphate + 2 Reduced ferredoxin <=> 1-Hydroxy-2-methyl-2-butenyl 4-diphosphate + H2O + 2 Oxidized ferredoxin (R08689, EC 1.17.7.1). Catalysed by (E)-4-hydroxy-3-methylbut-2-enyl-diphosphate synthase: BCM27_10990. Alternatively: 1-Hydroxy-2-methyl-2-butenyl 4-diphosphate + H2O + Oxidized flavodoxin <=> 2-C-Methyl-D-erythritol 2,4-cyclodiphosphate + Reduced flavodoxin (R10859, EC 1.17.7.3). Catalysed by (E)-4-hydroxy-3-methylbut-2-enyl-diphosphate synthase: BCM27_10990.
7) 1-Hydroxy-2-methyl-2-butenyl 4-diphosphate <=> Isopentenyl diphosphate. 1-Hydroxy-2-methyl-2-butenyl 4-diphosphate + 2 Reduced ferredoxin + 2 H+ <=> Isopentenyl diphosphate + 2 Oxidized ferredoxin + H2O (R05884, EC 1.17.7.4). Catalysed by 4-hydroxy-3-methylbut-2-en-1-yl diphosphate reductase: BCM27_08755.
8) Isopentenyl diphosphate <=> Dimethylallyl diphosphate (R01123, EC 5.3.3.2). Catalysed by isopentenyl-diphosphate Delta-isomerase: BCM27_23495.

## Heme biosynthesis, bacteria, glutamyl-tRNA => coproporphyrin III => heme (module M00926, complete in this genome)
1) L-Glutamyl-tRNA(Glu) <=> (S)-4-Amino-5-oxopentanoate. L-Glutamyl-tRNA(Glu) + NADPH + H+ <=> (S)-4-Amino-5-oxopentanoate + tRNA(Glu) + NADP+ (R04109, EC 1.2.1.70). Catalysed by glutamyl-tRNA reductase: BCM27_05590.
2) (S)-4-Amino-5-oxopentanoate <=> 5-Aminolevulinate. 5-Aminolevulinate <=> (S)-4-Amino-5-oxopentanoate (R02272, EC 5.4.3.8). Catalysed by glutamate-1-semialdehyde 2,1-aminomutase: BCM27_05660.
3) 5-Aminolevulinate <=> Porphobilinogen. 2 5-Aminolevulinate <=> Porphobilinogen + 2 H2O (R00036, EC 4.2.1.24). Catalysed by porphobilinogen synthase: BCM27_05605.
4) Porphobilinogen <=> Hydroxymethylbilane. 4 Porphobilinogen + H2O <=> Hydroxymethylbilane + 4 Ammonia (R00084, EC 2.5.1.61). Catalysed by hydroxymethylbilane synthase: BCM27_05595.
5) Hydroxymethylbilane <=> Uroporphyrinogen III. Hydroxymethylbilane <=> Uroporphyrinogen III + H2O (R03165, EC 4.2.1.75). Catalysed by uroporphyrinogen-III synthase: BCM27_18110; uroporphyrinogen III methyltransferase / synthase: BCM27_05600.
6) Uroporphyrinogen III <=> Coproporphyrinogen III. Uroporphyrinogen III <=> Coproporphyrinogen III + 4 CO2 (R03197, EC 4.1.1.37). Catalysed by uroporphyrinogen decarboxylase: BCM27_11665.
7) Coproporphyrinogen III <=> Coproporphyrin III. Coproporphyrinogen III + 3 Oxygen <=> Coproporphyrin III + 3 Hydrogen peroxide (R04178, EC 1.3.3.15). Catalysed by protoporphyrinogen/coproporphyrinogen III oxidase: BCM27_11670.
8) Coproporphyrin III <=> Fe-coproporphyrin III. Fe-coproporphyrin III + 2 H+ <=> Coproporphyrin III + Fe2+ (R11329, EC 4.99.1.9). Catalysed by protoporphyrin/coproporphyrin ferrochelatase: BCM27_12400.
9) Fe-coproporphyrin III <=> Heme. Fe-coproporphyrin III + 2 Hydrogen peroxide <=> Heme + 2 CO2 + 4 H2O (R11522, EC 1.3.98.5). Catalysed by hydrogen peroxide-dependent heme synthase: BCM27_11675.

## Deoxyribonucleotide biosynthesis, ADP/GDP/CDP/UDP => dATP/dGTP/dCTP/dUTP (module M00053, complete in this genome)
1) ADP <=> dADP. dADP + Thioredoxin disulfide + H2O <=> Thioredoxin + ADP (R02017, EC 1.17.4.1). Catalysed by ribonucleoside-diphosphate reductase alpha chain: BCM27_16905; ribonucleoside-diphosphate reductase beta chain: BCM27_16900, BCM27_23185.
2) dADP <=> dATP. ATP + dADP <=> ADP + dATP (R01137, EC 2.7.4.6). Catalysed by nucleoside-diphosphate kinase: BCM27_10670.
3) New starting compound: GDP <=> dGDP. dGDP + Thioredoxin disulfide + H2O <=> GDP + Thioredoxin (R02019, EC 1.17.4.1). Catalysed by ribonucleoside-diphosphate reductase alpha chain: BCM27_16905; ribonucleoside-diphosphate reductase beta chain: BCM27_16900, BCM27_23185.
4) dGDP <=> dGTP. ATP + dGDP <=> ADP + dGTP (R01857, EC 2.7.4.6). Catalysed by nucleoside-diphosphate kinase: BCM27_10670.
5) New starting compound: CDP <=> dCDP. dCDP + Thioredoxin disulfide + H2O <=> Thioredoxin + CDP (R02024, EC 1.17.4.1). Catalysed by ribonucleoside-diphosphate reductase alpha chain: BCM27_16905; ribonucleoside-diphosphate reductase beta chain: BCM27_16900, BCM27_23185.
6) dCDP <=> dCTP. ATP + dCDP <=> ADP + dCTP (R02326, EC 2.7.4.6). Catalysed by nucleoside-diphosphate kinase: BCM27_10670.
7) New starting compound: UDP <=> dUDP. dUDP + Thioredoxin disulfide + H2O <=> Thioredoxin + UDP (R02018, EC 1.17.4.1). Catalysed by ribonucleoside-diphosphate reductase alpha chain: BCM27_16905; ribonucleoside-diphosphate reductase beta chain: BCM27_16900, BCM27_23185.
8) dUDP <=> dUTP. ATP + dUDP <=> ADP + dUTP (R02331, EC 2.7.4.6). Catalysed by nucleoside-diphosphate kinase: BCM27_10670.

## Siroheme biosynthesis, glutamyl-tRNA => siroheme (module M00846, complete in this genome)
1) L-Glutamyl-tRNA(Glu) <=> (S)-4-Amino-5-oxopentanoate. Reaction R04109 (BCM27_05590), as in step 1 of module M00926.
2) (S)-4-Amino-5-oxopentanoate <=> 5-Aminolevulinate. Reaction R02272 (BCM27_05660), as in step 2 of module M00926.
3) 5-Aminolevulinate <=> Porphobilinogen. Reaction R00036 (BCM27_05605), as in step 3 of module M00926.
4) Porphobilinogen <=> Hydroxymethylbilane. Reaction R00084 (BCM27_05595), as in step 4 of module M00926.
5) Hydroxymethylbilane <=> Uroporphyrinogen III. Reaction R03165 (BCM27_18110, BCM27_05600), as in step 5 of module M00926.
6) Uroporphyrinogen III <=> Precorrin 2. 2 S-Adenosyl-L-methionine + Uroporphyrinogen III <=> 2 S-Adenosyl-L-homocysteine + Precorrin 2 (R03194, EC 2.1.1.107). Catalysed by uroporphyrin-III C-methyltransferase / precorrin-2 dehydrogenase / sirohydrochlorin ferrochelatase: BCM27_11095; uroporphyrinogen III methyltransferase / synthase: BCM27_05600.
7) Precorrin 2 <=> Sirohydrochlorin. Precorrin 2 + NAD+ <=> Sirohydrochlorin + NADH + H+ (R03947, EC 1.3.1.76). Catalysed by uroporphyrin-III C-methyltransferase / precorrin-2 dehydrogenase / sirohydrochlorin ferrochelatase: BCM27_11095.
8) Sirohydrochlorin <=> Siroheme. Siroheme + 2 H+ <=> Fe2+ + Sirohydrochlorin (R02864, EC 4.99.1.4). Catalysed by uroporphyrin-III C-methyltransferase / precorrin-2 dehydrogenase / sirohydrochlorin ferrochelatase: BCM27_11095.

## Methylcitrate cycle (module M00982, complete in this genome)
1) Oxaloacetate + Propanoyl-CoA <=> 2-Methylcitrate. 2-Methylcitrate + CoA <=> Propanoyl-CoA + Oxaloacetate + H2O (R00931, EC 2.3.3.5). Catalysed by 2-methylcitrate synthase: BCM27_18655.
2) 2-Methylcitrate <=> 2-Methyl-trans-aconitate. Reaction R11263. No gene is listed for this step.
3) 2-Methyl-trans-aconitate <=> (Z)-But-2-ene-1,2,3-tricarboxylate. Reaction R11264. No gene is listed for this step.
  Alternative to steps 2-3: 2-Methylcitrate <=> (Z)-But-2-ene-1,2,3-tricarboxylate. 2-Methylcitrate <=> (Z)-But-2-ene-1,2,3-tricarboxylate + H2O (R04424, EC 4.2.1.79). Catalysed by 2-methylcitrate dehydratase: BCM27_18665.
4) (Z)-But-2-ene-1,2,3-tricarboxylate <=> (2S,3R)-3-Hydroxybutane-1,2,3-tricarboxylate. (2S,3R)-3-Hydroxybutane-1,2,3-tricarboxylate <=> (Z)-But-2-ene-1,2,3-tricarboxylate + H2O (R04425, EC 4.2.1.99). Catalysed by aconitate hydratase A / 2-methylisocitrate dehydratase: acnA, BCM27_24945.
5) (2S,3R)-3-Hydroxybutane-1,2,3-tricarboxylate <=> Succinate. (2S,3R)-3-Hydroxybutane-1,2,3-tricarboxylate <=> Pyruvate + Succinate (R00409, EC 4.1.3.30). Catalysed by isocitrate/methylisocitrate lyase: BCM27_03800; methylisocitrate lyase: BCM27_18660.
6) Succinate <=> Fumarate. Reaction R02164 (BCM27_09185, BCM27_14855, BCM27_24600, BCM27_09180, BCM27_14850, BCM27_09195, BCM27_09190), as in step 8 of module M00009.
7) Fumarate <=> (S)-Malate. Reaction R01082 (BCM27_08720, aspA), as in step 9 of module M00009.
8) (S)-Malate <=> Oxaloacetate. Reaction R00342 (BCM27_14090), as in step 10 of module M00009. Alternatively: Reaction R00361 (BCM27_11050), as in step 10 of module M00009.

## Glyoxylate cycle (module M00012, complete in this genome)
1) Acetyl-CoA + Oxaloacetate <=> Citrate. Reaction R00351 (BCM27_06930, BCM27_06990, BCM27_18655), as in step 1 of module M00009.
2) Citrate <=> cis-Aconitate. Reaction R01325 (acnA, BCM27_24945), as in step 2 of module M00009.
3) cis-Aconitate <=> Isocitrate. Reaction R01900 (acnA, BCM27_24945), as in step 2 of module M00009.
4) Isocitrate <=> Glyoxylate. Isocitrate <=> Succinate + Glyoxylate (R00479, EC 4.1.3.1). Catalysed by isocitrate/methylisocitrate lyase: BCM27_03800.
5) Acetyl-CoA + Glyoxylate <=> (S)-Malate. (S)-Malate + CoA <=> Acetyl-CoA + H2O + Glyoxylate (R00472, EC 2.3.3.9). Catalysed by malate synthase: BCM27_14025. Alternatively: L-Malyl-CoA <=> Acetyl-CoA + Glyoxylate (R00473). No gene is listed for this reaction. Then: L-Malyl-CoA + H2O <=> (S)-Malate + CoA (R10612, EC 3.1.2.30). Catalysed by (3S)-malyl-CoA thioesterase: BCM27_21690.
6) (S)-Malate <=> Oxaloacetate. Reaction R00342 (BCM27_14090), as in step 10 of module M00009.

## Pyrimidine deoxyribonucleotide biosynthesis, UDP => dTTP (module M00938, complete in this genome)
1) UDP <=> dUDP. Reaction R02018 (BCM27_16905, BCM27_16900, BCM27_23185), as in step 7 of module M00053.
2) dUDP <=> dUTP. Reaction R02331 (BCM27_10670), as in step 8 of module M00053.
3) dUTP <=> dUMP. dUTP + H2O <=> dUMP + Diphosphate (R02100, EC 3.6.1.23). Catalysed by dUTP diphosphatase: BCM27_11595.
